A KEGG organism pathway
Organism: Acinetobacter sp. WCHAc010052 (Prokaryotes > Bacteria > other Gammaproteobacteria > Acinetobacter)
Genes are placed on KEGG's reference pathway by orthology. The organism may not use every step.
Only part of this genome's gene assignments is listed here.

Reactions
- Propenoyl-CoA <=> 3-Hydroxypropionyl-CoA. 3-Hydroxypropionyl-CoA <=> Propenoyl-CoA + H2O (R03045, EC 4.2.1.17). Catalysed by 3-hydroxyacyl-CoA dehydrogenase / enoyl-CoA hydratase / 3-hydroxybutyryl-CoA epimerase / enoyl-CoA isomerase: fadB (CDG61_15885).

The pathway described above: beta-Alanine metabolism - Acinetobacter sp. WCHAc010052
KEGG pathway acwc00410
Class: Metabolism > Metabolism of other amino acids
